Pathway: Nitrogen metabolism - Rhizobium sp. SRDI969
KEGG pathway rhis00910
Organism: Rhizobium sp. SRDI969 (Prokaryotes > Bacteria > Alphaproteobacteria > Rhizobium)
Projected from a reference pathway through KEGG orthologs, so not all of it need apply to this organism.
Only part of this genome's gene assignments is listed here.
Class: Metabolism > Energy metabolism

Assimilatory nitrate reduction, nitrate => ammonia (module M00531, complete in this genome)
1. Nitrate <=> Nitrite. Nitrite + Acceptor + H2O <=> Nitrate + Reduced acceptor (R00798, EC 1.7.99.-). Catalysed by nitrate reductase (cytochrome): napA (N2A41_29220).
2. Nitrite => Ammonia. Ammonia + 3 NAD+ + 2 H2O <=> Nitrite + 3 NADH + 3 H+ (R00787, EC 1.7.1.4). Catalysed by nitrite reductase [NAD(P)H] large subunit: nirB (N2A41_08355). Alternatively: Ammonia + 3 NADP+ + 2 H2O <=> Nitrite + 3 NADPH + 3 H+ (R00789, EC 1.7.1.4). Catalysed by nitrite reductase [NAD(P)H] large subunit: nirB.

Denitrification, nitrate => nitrogen (module M00529, partly present)
1. Nitrate <=> Nitrite. Reaction R00798 (napA), as in step 1 of module M00531.
Alternative to step 1: Nitrate => Nitrite. 2 Ferrocytochrome + Nitrate <=> 2 Ferricytochrome + Nitrite + H2O (R03071, EC 1.9.6.1). Catalysed by nitrate reductase (cytochrome): napA.
2. Nitrite => Nitric oxide. Nitric oxide + H2O + Ferricytochrome c <=> Nitrite + Ferrocytochrome c + H+ (R00783, EC 1.7.2.1). Catalysed by nitrite reductase (NO-forming): nirK (N2A41_29400). Alternatively: Nitric oxide + H2O + Oxidized azurin <=> Nitrite + Reduced azurin + H+ (R00785, EC 1.7.2.1). Catalysed by nitrite reductase (NO-forming): nirK.
3. Nitric oxide => Nitrous oxide. Reaction R00294.
4. Nitrous oxide => Nitrogen. Nitrogen + 2 Ferricytochrome c + H2O <=> Nitrous oxide + 2 Ferrocytochrome c + 2 H+ (R02804, EC 1.7.2.4). Catalysed by nitrous-oxide reductase: nosZ (N2A41_29270).

Further reactions
Nitrogen => Ammonia. 16 ATP + Nitrogen + 8 Reduced ferredoxin + 8 H+ + 16 H2O <=> 16 Orthophosphate + 16 ADP + 8 Oxidized ferredoxin + 2 Ammonia + Hydrogen (R05185, EC 1.18.6.1). Catalysed by nitrogenase molybdenum-iron protein alpha chain: nifD (N2A41_19575); nitrogenase iron protein NifH: nifH (N2A41_19570).
L-Glutamate <=> Ammonia. L-Glutamate + NADP+ + H2O <=> 2-Oxoglutarate + Ammonia + NADPH + H+ (R00248, EC 1.4.1.13). Catalysed by glutamate synthase (NADPH) large chain: gltB (N2A41_18330).
L-Glutamine => L-Glutamate. 2 L-Glutamate + NADP+ <=> L-Glutamine + 2-Oxoglutarate + NADPH + H+ (R00114, EC 1.4.1.13). Catalysed by glutamate synthase (NADPH) large chain: gltB.

Other genes on the map
ntrB (N2A41_32325): nitrate/nitrite transport system permease protein [K15577]

Modules complete in this genome
Assimilatory nitrate reduction, nitrate => ammonia (M00531)
